A KEGG organism pathway
Organism: Methylorubrum extorquens AM1 (Prokaryotes > Bacteria > Alphaproteobacteria > Methylorubrum)
Derived from the reference map by orthology, which does not show that the pathway is active here.

Reactions
  Cyclohexane-1-carboxylate => trans-4-Hydroxycyclohexanecarboxylate. Cyclohexane-1-carboxylate + 2 Reduced ferredoxin + Oxygen + 2 H+ <=> trans-4-Hydroxycyclohexanecarboxylate + 2 Oxidized ferredoxin + H2O (R13327, EC 1.14.15.40). Catalysed by 3-phenylpropionate/trans-cinnamate dioxygenase ferredoxin reductase component: Mex_1p0755; ferredoxin, 2Fe-2S: Mex_1p4911.
  Catechol => 2-Hydroxymuconate semialdehyde. Catechol + Oxygen <=> 2-Hydroxymuconate semialdehyde (R00816, EC 1.13.11.2). Catalysed by catechol 2,3-dioxygenase: Mex_1p4449.
  3-Oxoadipate => Succinyl-CoA. 3-Oxoadipate + Acetyl-CoA <=> Acetoacetate + Succinyl-CoA (R13360, EC 2.3.1.318). Catalysed by 3-oxoadipate:acetyl-CoA acetyltransferase: Mex_1p1154, Mex_1p5135.
  Parapyruvate => Pyruvate. Parapyruvate <=> 2 Pyruvate (R00008, EC 4.1.3.17). Catalysed by 4-hydroxy-4-methyl-2-oxoglutarate aldolase: Mex_2p0702.
  3-Hydroxypimeloyl-CoA => 3-Oxopimeloyl-CoA. 3-Hydroxypimeloyl-CoA + NAD+ <=> 3-Oxopimeloyl-CoA + NADH + H+ (R05305, EC 1.1.1.35). Catalysed by 3-hydroxyacyl-CoA dehydrogenase / enoyl-CoA hydratase / 3-hydroxybutyryl-CoA epimerase: Mex_1p3452.
  Crotonoyl-CoA => (S)-3-Hydroxybutanoyl-CoA. (S)-3-Hydroxybutanoyl-CoA <=> Crotonoyl-CoA + H2O (R03026, EC 4.2.1.17). Catalysed by 3-hydroxyacyl-CoA dehydrogenase / enoyl-CoA hydratase / 3-hydroxybutyryl-CoA epimerase: Mex_1p3452.
  (S)-3-Hydroxybutanoyl-CoA => Acetoacetyl-CoA. (S)-3-Hydroxybutanoyl-CoA + NADP+ <=> Acetoacetyl-CoA + NADPH + H+ (R01976, EC 1.1.1.157). Catalysed by 3-hydroxybutyryl-CoA dehydrogenase: hbdA (Mex_1p1436).
  Acetoacetyl-CoA => Acetyl-CoA. 2 Acetyl-CoA <=> CoA + Acetoacetyl-CoA (R00238, EC 2.3.1.9). Catalysed by acetyl-CoA C-acetyltransferase: Mex_1p3455, phaA (Mex_1p3700).
  4-Carboxy-4-hydroxy-2-oxoadipate <=> Oxaloacetate + Pyruvate (R00350, EC 4.1.3.17). Catalysed by 4-hydroxy-4-methyl-2-oxoglutarate aldolase: Mex_2p0702.
  3-Sulfocatechol => 2-Hydroxymuconate. 3-Sulfocatechol + Oxygen + H2O <=> 2-Hydroxymuconate + Sulfite (R07795, EC 1.13.11.2). Catalysed by catechol 2,3-dioxygenase: Mex_1p4449.

Compounds on the reference map, across all species
Pyruvate; Acetyl-CoA; Oxaloacetate; Acetaldehyde; Catechol; Succinyl-CoA; Phenol; 4-Hydroxybenzoate; Benzoate; 2,3-Dihydroxybenzoate; 3,4-Dihydroxybenzoate; Acetoacetyl-CoA; Benzoyl-CoA; Glutaryl-CoA; Hydroquinone; 3-Hydroxybenzoate; 2-Hydroxy-2,4-pentadienoate; 2,5-Dihydroxybenzoate; 2-Hydroxymuconate semialdehyde; 3-Oxoadipate; Crotonoyl-CoA; Pimeloyl-CoA; (S)-3-Hydroxybutanoyl-CoA; 3-Carboxy-cis,cis-muconate; 2-Carboxy-2,5-dihydro-5-oxofuran-2-acetate; Benzene; Resorcinol; 2-Maleylacetate; 3-Oxoadipyl-CoA; Glutaconyl-1-CoA; cis,cis-Muconate; 2-Hydroxymuconate; 4-Methoxybenzoate; Benzene-1,2,4-triol; 4-Hydroxybenzoyl-CoA; gamma-Oxalocrotonate; 2-Oxo-2,3-dihydrofuran-5-acetate; 4-Hydroxy-2-oxopentanoate; 2-Pyrone-4,6-dicarboxylate; 3-Hydroxy-cis,cis-muconate; 4-Oxocyclohexanecarboxylate; cis-1,2-Dihydrobenzene-1,2-diol; 4-Carboxy-4-hydroxy-2-oxoadipate; (1E,3E)-4-Hydroxybuta-1,3-diene-1,2,4-tricarboxylate; trans-4-Hydroxycyclohexanecarboxylate; (1E)-4-Oxobut-1-ene-1,2,4-tricarboxylate; 3-Carboxy-2-hydroxymuconate semialdehyde; 4-Carboxy-2-hydroxymuconate semialdehyde; 3-Carboxy-2,5-dihydro-5-oxofuran-2-acetate; 2-Hydroxy-2-hydropyrone-4,6-dicarboxylate; Parapyruvate; 4-Methylene-2-oxoglutarate; (1R,6S)-1,6-Dihydroxycyclohexa-2,4-diene-1-carboxylate; Cyclohexa-1,5-diene-1-carbonyl-CoA; 2-Aminobenzenesulfonate; 3-Sulfocatechol; 3-Hydroxypimeloyl-CoA; 3-Oxopimeloyl-CoA; 6-Carboxyhex-2-enoyl-CoA; 6-Hydroxycyclohex-1-ene-1-carbonyl-CoA; Cyclohexa-2,5-diene-1-carbonyl-CoA; Cyclohexa-1,4-diene-1-carbonyl-CoA; Cyclohex-1-ene-1-carbonyl-CoA; 2-Hydroxycyclohexane-1-carbonyl-CoA; 2-Oxocyclohexane-1-carbonyl-CoA; 6-Oxocyclohex-1-ene-1-carbonyl-CoA; Cyclohexane-1-carboxylate; Cyclohexane-1-carbonyl-CoA; 5-Carboxy-2-pentenoyl-CoA; (S)-5-Oxo-2,5-dihydrofuran-2-acetate; 3,4-Didehydroadipyl-CoA; 3,4-Didehydroadipyl-CoA semialdehyde; 2,3-Epoxy-2,3-dihydrobenzoyl-CoA; 2,6-Dihydroxybenzoate; cis-4-Hydroxycyclohexane-1-carboxylate; 4-Oxocyclohex-2-ene-1-carboxylate; 4-Oxocyclohex-2,5-dienecarboxylate

Name of this pathway: Benzoate degradation - Methylorubrum extorquens AM1
KEGG pathway mea00362
Class: Metabolism > Xenobiotics biodegradation and metabolism

Related pathways
  Glycolysis / Gluconeogenesis; Citrate cycle (TCA cycle); Tyrosine metabolism; Phenylalanine metabolism; Chlorocyclohexane and chlorobenzene degradation; Aminobenzoate degradation; Folate biosynthesis
